Glycine and Serine Metabolism in Clostridium dakarense FF1
Subsystem of EMBL GEMs Clostridium dakarense FF1, a genome-scale metabolic model of Clostridium dakarense FF1. It holds 8 reactions and 10 genes.
The model file names no subsystems; reactions are grouped by the subsystem or pathway that their identifiers have in BiGG, VMH, KEGG or MetaCyc, so a group may be only a fragment of its pathway.

1. Glycerate kinase (GLYCK2), EC 2.7.1.31
   ATP + (R)-Glycerate => D-Glycerate 2-phosphate + ADP + H+  (cytosol)
   Genes: WP_042276205.1

2. Phosphoglycerate dehydrogenase (PGCD), EC 1.1.1.95
   3-Phospho-D-glycerate + NAD+ => 3-Phosphohydroxypyruvate + H+ + NADH  (cytosol)
   Genes: WP_042275972.1

3. Phosphoserine transaminase (PSERT), EC 2.6.1.52
   3-Phosphohydroxypyruvate + L-Glutamate => 2-Oxoglutarate + O-Phospho-L-serine  (cytosol)

4. Phosphoserine phosphatase (L-serine) (PSP_L), EC 3.1.3.3
   H2O + O-Phospho-L-serine => Phosphate + L-Serine  (cytosol)
   Genes: WP_042277754.1

5. Glycine hydroxymethyltransferase, reversible (GHMT2r), EC 2.1.2.1
   L-Serine + 5,6,7,8-Tetrahydrofolate <=> Glycine + H2O + 5,10-Methylenetetrahydrofolate  (cytosol)
   Genes: WP_042274105.1

6. Glycine C-acetyltransferase (GLYAT), EC 2.3.1.37
   Acetyl-CoA + Glycine <=> L-2-Amino-3-oxobutanoate + CoA  (cytosol)
   Genes: WP_042277743.1

7. L-serine deaminase (SERD_L), EC 4.3.1.19
   L-Serine => Ammonium + Pyruvate  (cytosol)
   Genes: WP_042272211.1 or WP_042275683.1 or (WP_042275679.1 and WP_042275681.1)

8. D-serine deaminase (SERD_D), EC 4.3.1.18
   D-Serine => Ammonium + Pyruvate  (cytosol)
   Genes: WP_042272721.1